A KEGG organism pathway
Organism: Rhizobium leguminosarum bv. trifolii WSM1325 (Prokaryotes > Bacteria > Alphaproteobacteria > Rhizobium)
Derived from the reference map by orthology, which does not show that the pathway is active here.

## Reactions
- Urea => CO2. Urea + H2O <=> CO2 + 2 Ammonia (R00131, EC 3.5.1.5). Catalysed by urease subunit alpha: Rleg_3307; urease subunit beta: Rleg_3310; urease subunit gamma: Rleg_3312.
- Urea => Urea-1-carboxylate. ATP + Urea + HCO3- <=> ADP + Orthophosphate + Urea-1-carboxylate (R00774, EC 6.3.4.6). Catalysed by urea/guanidine carboxylase: Rleg_6105.
- Urea-1-carboxylate => CO2. Urea-1-carboxylate + H2O <=> 2 CO2 + 2 Ammonia (R00005, EC 3.5.1.54). Catalysed by allophanate hydrolase: Rleg_6104.
- Urea => HCO3-. Urea + 2 H2O <=> HCO3- + 2 Ammonia (R13420, EC 3.5.1.5). Catalysed by urease subunit alpha: Rleg_3307; urease subunit beta: Rleg_3310; urease subunit gamma: Rleg_3312.
- Hydroxyatrazine => N-Isopropylammelide. Hydroxyatrazine + H2O <=> N-Isopropylammelide + Ethylamine (R05559, EC 3.5.4.43). Catalysed by hydroxydechloroatrazine ethylaminohydrolase: Rleg_6466.
- Cyanuric acid => 1-Carboxybiuret. Cyanuric acid + H2O <=> 1-Carboxybiuret (R12332, EC 3.5.2.15). Catalysed by cyanuric acid amidohydrolase: Rleg_6452.
- Biuret => Urea-1-carboxylate. Biuret + H2O <=> Urea-1-carboxylate + Ammonia (R05563, EC 3.5.1.84). Catalysed by biuret amidohydrolase: Rleg_6453, Rleg_6450.
- 2-Chloro-4-hydroxy-6-amino-1,3,5-triazine => Ammelide. 2-Chloro-4-hydroxy-6-amino-1,3,5-triazine + H2O <=> Ammelide + Hydrochloric acid (R06966, EC 3.5.4.43). Catalysed by hydroxydechloroatrazine ethylaminohydrolase: Rleg_6466.
- ATP + Guanidine + HCO3- <=> ADP + Orthophosphate + Carboxyguanidine (R13626, EC 6.3.4.26). Catalysed by urea/guanidine carboxylase: Rleg_6105.
- Triuret + H2O <=> 1-Carboxybiuret + Ammonia (R13636, EC 3.5.2.-). Catalysed by triuret hydrolase: Rleg_6450.

Name of this pathway: Atrazine degradation - Rhizobium leguminosarum bv. trifolii WSM1325
KEGG pathway rlg00791
Class: Metabolism > Xenobiotics biodegradation and metabolism
